Cardiolipin Biosynthesis CL(i-13:0/i-12:0/i-24:0/i-22:0) (SMP0057205, PW058126)

Organism: Homo sapiens
Category: Disease

Steps:
1. NADH + Dihydroxyacetone phosphate + Hydrogen Ion => NAD + Glycerol 3-phosphate; catalyst: Glycerol-3-phosphate dehydrogenase [NAD(+)], cytoplasmic (GPD1)
2. Isotridecanoyl-CoA + Glycerol 3-phosphate => Coenzyme A + LPA(i-13:0/0:0); catalyst: Glycerol-3-phosphate acyltransferase 1, mitochondrial (GPAM)
3. LPA(i-13:0/0:0) + Isododecanoyl-CoA => Coenzyme A + PA(i-13:0/i-12:0); catalyst: 1-acyl-sn-glycerol-3-phosphate acyltransferase epsilon (AGPAT5)
4. Cytidine triphosphate + PA(i-13:0/i-12:0) => CDP-DG(i-13:0/i-12:0) + Pyrophosphate; catalyst: Phosphatidate cytidylyltransferase 2 (CDS2); EC 2.7.7.41
5. CDP-DG(i-13:0/i-12:0) + Glycerol 3-phosphate => Cytidine monophosphate + PGP(i-13:0/i-12:0); catalyst: CDP-diacylglycerol--glycerol-3-phosphate 3-phosphatidyltransferase, mitochondrial (PGS1); EC 2.7.8.5
6. Water + PGP(i-13:0/i-12:0) => PG(i-13:0/i-12:0) + Phosphate; catalyst: Phosphatidylglycerophosphatase and protein-tyrosine phosphatase 1 (PTPMT1)
7. CDP-DG(i-24:0/i-22:0) + PG(i-13:0/i-12:0) => Cytidine monophosphate + CL(i-13:0/i-12:0/i-24:0/i-22:0); catalyst: Cardiolipin synthase (CRLS1)

Linked pathways:
Glycolysis via Dihydroxyacetone phosphate

Proteins:
Phosphatidate cytidylyltransferase 2 (CDS2, O95674); Cardiolipin synthase (CRLS1, Q9UJA2); CDP-diacylglycerol--glycerol-3-phosphate 3-phosphatidyltransferase, mitochondrial (PGS1, Q32NB8); Glycerol-3-phosphate acyltransferase 1, mitochondrial (GPAM, Q9HCL2); Glycerol-3-phosphate dehydrogenase [NAD(+)], cytoplasmic (GPD1, P21695); Phosphatidylglycerophosphatase and protein-tyrosine phosphatase 1 (PTPMT1, Q8WUK0); 1-acyl-sn-glycerol-3-phosphate acyltransferase epsilon (AGPAT5, Q9NUQ2)

Metabolites:
CDP-DG(i-13:0/i-12:0); CDP-DG(i-24:0/i-22:0); CL(i-13:0/i-12:0/i-24:0/i-22:0); Coenzyme A; Cytidine monophosphate; Cytidine triphosphate; Dihydroxyacetone phosphate; Glycerol 3-phosphate; Hydrogen Ion; Isododecanoyl-CoA; Isotridecanoyl-CoA; LPA(i-13:0/0:0); NAD; NADH; PA(i-13:0/i-12:0); PG(i-13:0/i-12:0); PGP(i-13:0/i-12:0); Phosphate; Pyrophosphate; Water

Description:
Cardiolipin (CL) is an important component of the inner mitochondrial membrane where it constitutes about 20% of the total lipid composition. It is essential for the optimal function of numerous enzymes that are involved in mitochondrial energy metabolism. (Wikipedia) Cardiolipin biosynthesis occurs mainly in the mitochondria, but there also exists an alternative synthesis route for CDP-diacylglycerol that takes place in the endoplasmic reticulum. This second route may supplement this pathway. All membrane-localized enzymes are coloured dark green in the image. First, dihydroxyacetone phosphate (or glycerone phosphate) from glycolysis is used by the cytosolic enzyme glycerol-3-phosphate dehydrogenase [NAD(+)] to synthesize sn-glycerol 3-phosphate. Second, the mitochondrial outer membrane enzyme glycerol-3-phosphate acyltransferase esterifies an acyl-group to the sn-1 position of sn-glycerol 3-phosphate to form 1-acyl-sn-glycerol 3-phosphate (lysophosphatidic acid or LPA). Third, the enzyme 1-acyl-sn-glycerol-3-phosphate acyltransferase converts LPA into phosphatidic acid (PA or 1,2-diacyl-sn-glycerol 3-phosphate) by esterifying an acyl-group to the sn-2 position of the glycerol backbone. PA is then transferred to the inner mitochondrial membrane to continue cardiolipin synthesis. Fourth, magnesium-dependent phosphatidate cytidylyltransferase catalyzes the conversion of PA into CDP-diacylglycerol. Fifth, CDP-diacylglycerol--glycerol-3-phosphate 3-phosphatidyltransferase synthesizes phosphatidylglycerophosphate (PGP). Sixth, phosphatidylglycerophosphatase and protein-tyrosine phosphatase dephosphorylates PGP to form phosphatidylglycerol (PG). Last, cardiolipin synthase catalyzes the synthesis of cardiolipin by transferring a phosphatidyl group from a second CDP-diacylglycerol to PG. It requires a divalent metal cation cofactor. Newly synthesized cardiolipins undergo remodeling, a process carried out by the enzyme tafazzin. A mutated tafazzin gene disrupts this post-synthetic remodeling and causes Barth syndrome (BTHS), an X-linked human disease (PMID: 16973164). BTHS patients seem to lack acyl specificity and consequently, many potential cardiolipin species can exist (PMID: 16226238).

References:
PMID 16678169, PMID 21173190, PMID 22409430, PMID 18238778, PMID 16460752, PMID 24549054, PMID 7772607, PMID 14702039, PMID 17974005